One subsystem of Lactobacillus plantarum strain RI-507 (Tjmoutinho/Lactobacillus), a genome-scale metabolic model of Lactiplantibacillus plantarum: 15 reactions and 20 genes.
The model file names no subsystems; reactions are grouped by the subsystem or pathway that their identifiers have in BiGG, VMH, KEGG or MetaCyc, so a group may be only a fragment of its pathway.

- UDP-glucose ⇌ UDP-galactose in the cytosol. UDPglucose 4-epimerase (EC 5.1.3.2), encoded by 1590_._372_._peg_._1601 or 1590_._372_._peg_._676 or 1590_._372_._peg_._870.
- UDP-galactose ⇌ UDP-D-galacto-1,4-furanose in the cytosol. UDP-D-galactopyranose furanomutase (EC 5.4.99.9), encoded by 1590_._372_._peg_._3047 or 1590_._372_._peg_._445.
- UTP + D-Galactose 1-phosphate ⇌ PPi + UDP-galactose in the cytosol. UTP:alpha-D-galactose-1-phosphate uridylyltransferase (EC 2.7.7.10), encoded by 1590_._372_._peg_._1602 or 1590_._372_._peg_._2423.
- NAD + Galactitol 1-phosphate ⇌ NADH + H+ + D-Tagatose 6-phosphate in the cytosol. Galactitol-1-phosphate:NAD oxidoreductase (EC 1.1.1.-, 1.1.1.251), encoded by 1590_._372_._peg_._529 or 1590_._372_._peg_._529.
- UTP + D-Tagatose 6-phosphate ⇌ UDP + H+ + D-Tagatose 1,6-biphosphate in the cytosol. UTP:D-Tagatose 6-phosphate 1-phosphotransferase (EC 2.7.1.11), encoded by 1590_._372_._peg_._1978 or 1590_._372_._peg_._3451.
- CTP + D-Tagatose 6-phosphate ⇌ H+ + CDP + D-Tagatose 1,6-biphosphate in the cytosol. CTP:D-Tagatose 6-phosphate 1-phosphotransferase (EC 2.7.1.11), encoded by 1590_._372_._peg_._1978 or 1590_._372_._peg_._3451.
- ATP + D-Tagatose 6-phosphate ⇌ ADP + H+ + D-Tagatose 1,6-biphosphate in the cytosol. ATP:D-tagatose-6-phosphate 1-phosphotransferase (EC 2.7.1.11, 2.7.1.144, 2.7.1.56), encoded by 1590_._372_._peg_._879 or 1590_._372_._peg_._2754 or (1590_._372_._peg_._1978 or 1590_._372_._peg_._3451) or 1590_._372_._peg_._1600.
- ITP + D-Tagatose 6-phosphate ⇌ H+ + IDP + D-Tagatose 1,6-biphosphate in the cytosol. ITP:D-Tagatose 6-phosphate 1-phosphotransferase (EC 2.7.1.11), encoded by 1590_._372_._peg_._1978 or 1590_._372_._peg_._3451.
- H2O + Stachyose → Galactose + Melitose in the cytosol. a-galactosidase (stachyose) (EC 3.2.1.22), encoded by 1590_._372_._peg_._1597 or 1590_._372_._peg_._2603.
- H2O + Melibiose ⇌ D-Glucose + Galactose in the cytosol. melibiose galactohydrolase (EC 3.2.1.22), encoded by 1590_._372_._peg_._1597 or 1590_._372_._peg_._2603.
- ATP + Galactose ⇌ ADP + H+ + D-Galactose 1-phosphate in the cytosol. ATP:D-galactose 1-phosphotransferase (EC 2.7.1.6), encoded by 1590_._372_._peg_._1600.
- H2O + Melitose → Sucrose + Galactose in the cytosol. Raffinose galactohydrolase (EC 3.2.1.22), encoded by 1590_._372_._peg_._1597 or 1590_._372_._peg_._2603.
- H2O + Sucrose → D-Glucose + D-Fructose in the cytosol. sucrose glucohydrolase (EC 3.2.1.10, 3.2.1.20, 3.2.1.48), encoded by (1590_._372_._peg_._2591 or 1590_._372_._peg_._2607 or 1590_._372_._peg_._2610) or 1590_._372_._peg_._593.
- 2-Dehydro-3-deoxy-D-galactonate 6-phosphate ⇌ Pyruvate + Glyceraldehyde3-phosphate in the cytosol. 2-dehydro-3-deoxy-D-galactonate-6-phosphate D-glyceraldehyde-3-phosphate-lyase (pyruvate-forming) (EC 4.1.2.21, 4.1.2.55), encoded by 1590_._372_._peg_._1851.
- H2O + Manninotriose → Galactose + Melibiose in the cytosol. rxn03838 (EC 3.2.1.22), encoded by 1590_._372_._peg_._1597 or 1590_._372_._peg_._2603.

Subsystem: Galactose metabolism